One subsystem of AGORA2 Acinetobacter radioresistens SH164, a genome-scale metabolic model of Acinetobacter radioresistens SH164, version 2.01: 19 reactions and 37 genes.

1. O3-acetyl-L-serine:pyrazole 1-(2-amino-2-carboxyethyl)transferase
   O-Acetyl-L-serine + Pyrazole <=> Acetate + beta-Pyrazol-1-ylalanine + proton  (cytosol)
   Genes: kdsA [WP_005020068.1]

2. aspartate kinase, irreversible
   L-aspartate + ATP => 4-Phospho-L-aspartate + ADP  (cytosol)
   Genes: 575589.3.314.peg

3. aspartate-semialdehyde dehydrogenase, EC 1.2.1.11
   L-Aspartate 4-semialdehyde + Nicotinamide adenine dinucleotide phosphate + hydrogenphosphate <=> 4-Phospho-L-aspartate + proton + Nicotinamide adenine dinucleotide phosphate - reduced  (cytosol)
   Genes: 575589.3.2051_2.peg

4. choline dehydrogenase, EC 1.1.1.-, 1.1.1.1
   Choline + Nicotinamide adenine dinucleotide => betaine aldehyde + proton + Nicotinamide adenine dinucleotide - reduced  (cytosol)
   Genes: (HMPREF0018_RS06120 or WP_034430452.1) or (WP_005015467.1 or HMPREF0018_RS08790 or DOM24_RS03275 [WP_005015831.1] or WP_005019968.1 or WP_005404681.1 or HMPREF0018_RS13215 or HMPREF0018_RS04395 or WP_005404268.1 or WP_005015450.1 or WP_005015408.1 or HMPREF0018_RS08900 or mdh [WP_005019926.1])

5. betaine-aldehyde dehydrogenase, EC 1.2.1.8
   betaine aldehyde + Water + Nicotinamide adenine dinucleotide => glycine betaine + 2 proton + Nicotinamide adenine dinucleotide - reduced  (cytosol)
   Genes: HMPREF0018_RS06115

6. betaine-aldehyde dehydrogenase, EC 1.2.1.8
   betaine aldehyde + Water + Nicotinamide adenine dinucleotide phosphate => glycine betaine + 2 proton + Nicotinamide adenine dinucleotide phosphate - reduced  (cytosol)
   Genes: HMPREF0018_RS06115

7. pro-D[c]:oxygen oxidoreductase (deaminating), EC 1.4.3.3
   O2 + D-proline => 1-pyrroline-2-carboxylate + Hydrogen peroxide + proton  (cytosol)
   Genes: WP_005018939.1

8. glycine cleavage complex, EC 2.1.2.10
   S-Aminomethyldihydrolipoylprotein + 5,6,7,8-Tetrahydrofolate => Dihydrolipolprotein + 5,10-Methylenetetrahydrofolate + Ammonium  (cytosol)
   Genes: (HMPREF0018_RS00630 and unknown gene) or (HMPREF0018_RS06925 or WP_005404404.1)

9. glycine-cleavage complex, EC 1.8.1.4
   Dihydrolipolprotein + Nicotinamide adenine dinucleotide => proton + Lipoylprotein + Nicotinamide adenine dinucleotide - reduced  (cytosol)
   Genes: HMPREF0018_RS14405 or (HMPREF0018_RS00630 and unknown genes and HMPREF0018_RS00630 and unknown gene)

10. Glycine Hydroxymethyltransferase, Reversible, EC 2.1.2.1
   L-serine + 5,6,7,8-Tetrahydrofolate <=> Glycine + Water + 5,10-Methylenetetrahydrofolate  (cytosol)
   Genes: 575589.3.1074.peg

11. glycerate dehydrogenase, EC 1.1.1.29
   proton + 3-hydroxypyruvate + Nicotinamide adenine dinucleotide - reduced <=> D-glycerate + Nicotinamide adenine dinucleotide  (cytosol)
   Genes: HMPREF0018_RS02335 or HMPREF0018_RS02335 or WP_005018230.1 or HMPREF0018_RS02335

12. Glycerate dehydrogenase (NADP), EC 1.1.1.79, 1.1.1.81
   proton + 3-hydroxypyruvate + Nicotinamide adenine dinucleotide phosphate - reduced <=> D-glycerate + Nicotinamide adenine dinucleotide phosphate  (cytosol)
   Genes: HMPREF0018_RS02335 or HMPREF0018_RS02335

13. homoserine dehydrogenase (NADH), EC 1.1.1.3
   L-homoserine + Nicotinamide adenine dinucleotide <=> L-Aspartate 4-semialdehyde + proton + Nicotinamide adenine dinucleotide - reduced  (cytosol)
   Genes: 575589.3.1874.peg

14. homoserine dehydrogenase (NADPH), EC 1.1.1.3
   L-homoserine + Nicotinamide adenine dinucleotide phosphate <=> L-Aspartate 4-semialdehyde + proton + Nicotinamide adenine dinucleotide phosphate - reduced  (cytosol)
   Genes: 575589.3.1874.peg

15. homoserine kinase, EC 2.7.1.39
   ATP + L-homoserine => ADP + proton + O-phosphonato-L-homoserine(2-)  (cytosol)
   Genes: DOM24_RS13430 [WP_005405260.1] or HMPREF0018_RS12565 or HMPREF0018_RS04675

16. Threonine Synthase, EC 4.2.3.1
   Water + O-phosphonato-L-homoserine(2-) => hydrogenphosphate + L-threonine  (cytosol)
   Genes: 575589.3.1873.peg

17. L-Threonine Deaminase, EC 4.3.1.19
   L-threonine => 2-Oxobutanoate + Ammonium  (cytosol)
   Genes: 575589.3.127_3.peg

18. Phosphoserine Transaminase, EC 2.6.1.52
   3-phosphonatooxypyruvate(3-) + L-glutamate => 2-Oxoglutarate + O-Phospho-L-serine  (cytosol)
   Genes: 575589.3.1688_2.peg

19. Phosphoserine Phosphatase (L-Serine), EC 3.1.3.3
   Water + O-Phospho-L-serine => hydrogenphosphate + L-serine  (cytosol)
   Genes: 575589.3.1774_4.peg or 575589.3.2038_4.peg or 575589.3.2521_4.peg or 575589.3.726_4.peg

Subsystem: Glycine, serine, alanine, and threonine metabolism